GCA_030296915.1 (dienerlab/2026_strain_course): staphylopine biosynthesis
Organism: an organism or community that the file does not name
5 reactions and 2 genes.

1. glutamine racemase, EC 5.1.1.10, 5.1.1.1
   L-Glutamine ⇌ D-Glutamine  (cytosol)
   Genes: AP028031_1_1093 or AP028031_1_1370

2. serine racemase, EC 5.1.1.10, 5.1.1.1
   L-Serine ⇌ D-Serine  (cytosol)
   Genes: AP028031_1_1093 or AP028031_1_1370

3. ornithine racemase, EC 5.1.1.10, 5.1.1.1
   Ornithine ⇌ D-Ornithine  (cytosol)
   Genes: AP028031_1_1093 or AP028031_1_1370

4. 2-Amino-3-mercaptopropionic acid racemase, EC 5.1.1.10, 5.1.1.1
   L-Cysteine ⇌ D-Cysteine  (cytosol)
   Genes: AP028031_1_1093 or AP028031_1_1370

5. amino-acid racemase, EC 5.1.1.10, 5.1.1.1
   L-Amino acid ⇌ D-Amino acid  (cytosol)
   Genes: AP028031_1_1093 or AP028031_1_1370